One subsystem of 207340.11 (emmamglass/ProbioticsAndWomensHealth), a genome-scale metabolic model of Roseomonas mucosa: 4 reactions and 10 genes.
The model file names no subsystems; reactions are grouped by the subsystem or pathway that their identifiers have in BiGG, VMH, KEGG or MetaCyc, so a group may be only a fragment of its pathway.
Gene identifiers with a prefix, such as rmuc:FOB66_05355, appear to be sequence matches in KEGG and can belong to other species.

- Taurine + (5-L-Glutamyl)-peptide <=> 5-Glutamyl-taurine + Peptide in the cytosol. (5-L-Glutamyl)-Peptide:Taurine 5-Glutamyltransferase (EC 2.3.2.2), encoded by rmuc:FOB66_05355 or ros:CTJ15_18285 or ros:CTJ15_09170 or rmuc:FOB66_13825 or rmuc:FOB66_11125 or rmuc:FOB66_10990 or rmuc:FOB66_07935.
- ATP + Acetate <=> ADP + Acetylphosphate in the cytosol. Acetate Kinase (Ec:2.7.2.1) (EC 2.7.2.15), encoded by rmuc:FOB66_20650.
- Phosphate + Acetyl-CoA <=> CoA + Acetylphosphate in the cytosol. Acetyl-Coa:Phosphate Acetyltransferase (EC 2.3.1.8), encoded by rmuc:FOB66_20655.
- Pyruvate + Taurine <=> Sulfoacetaldehyde + L-Alanine in the cytosol. taurine:pyruvate aminotransferase (EC 2.6.1.77), encoded by ros:CTJ15_00415.

Genes: rmuc:FOB66_05355, ros:CTJ15_18285, ros:CTJ15_09170, rmuc:FOB66_13825, rmuc:FOB66_11125, rmuc:FOB66_10990, rmuc:FOB66_07935, rmuc:FOB66_20650, rmuc:FOB66_20655, ros:CTJ15_00415

Subsystem: Taurine and hypotaurine metabolism